Fatty acid elongation in an organism or community that the file does not name
Subsystem of Pseudomonas_SEED_model (gregmedlock/psy_recon), a genome-scale metabolic model of an organism or community that the file does not name. It holds 18 reactions and 6 genes.
The model file names no subsystems; reactions are grouped by the subsystem or pathway that their identifiers have in BiGG, VMH, KEGG or MetaCyc, so a group may be only a fragment of its pathway.

1. (S)-3-Hydroxyhexadecanoyl-CoA:NAD+ oxidoreductase, EC 1.1.1.211, 1.1.1.35
   NAD + (S)-3-Hydroxyhexadecanoyl-CoA ⇌ NADH + H+ + 3-Oxopalmitoyl-CoA  (cytosol_0)
   Genes: (PSPTO_3517 and unknown gene) or PSPTO_3517

2. myristoyl-CoA:acetylCoA C-myristoyltransferase, EC 2.3.1.155, 2.3.1.16
   Acetyl-CoA + Myristoyl-CoA ⇌ CoA + 3-Oxopalmitoyl-CoA  (cytosol_0)
   Genes: PSPTO_3164 or (PSPTO_2940 or PSPTO_0744 or PSPTO_3516)

3. Hexanoyl-CoA:acetyl-CoA C-acyltransferase, EC 2.3.1.16
   Acetyl-CoA + Hexanoyl-CoA ⇌ CoA + 3-Oxooctanoyl-CoA  (cytosol_0)
   Genes: PSPTO_3164 or (PSPTO_0744 or PSPTO_2940 or PSPTO_3516)

4. (S)-Hydroxyoctanoyl-CoA:NAD+ oxidoreductase, EC 1.1.1.211, 1.1.1.35
   NAD + (S)-Hydroxyoctanoyl-CoA ⇌ NADH + H+ + 3-Oxooctanoyl-CoA  (cytosol_0)
   Genes: (unknown gene and PSPTO_3517) or PSPTO_3517

5. (S)-Hydroxydecanoyl-CoA hydro-lyase, EC 4.2.1.17, 4.2.1.74
   (S)-Hydroxydecanoyl-CoA ⇌ H2O + (2E)-Decenoyl-CoA  (cytosol_0)
   Genes: PSPTO_3517

6. (S)-3-Hydroxydodecanoyl-CoA hydro-lyase, EC 4.2.1.17, 4.2.1.74
   (S)-3-Hydroxydodecanoyl-CoA ⇌ H2O + (2E)-Dodecenoyl-CoA  (cytosol_0)
   Genes: PSPTO_3517

7. (S)-3-Hydroxytetradecanoyl-CoA:NAD+ oxidoreductase, EC 1.1.1.211, 1.1.1.35
   NAD + (S)-3-Hydroxytetradecanoyl-CoA ⇌ NADH + H+ + 3-Oxotetradecanoyl-CoA  (cytosol_0)
   Genes: (unknown gene and PSPTO_3517) or PSPTO_3517

8. Lauroyl-CoA:acetyl-CoA C-acyltransferase, EC 2.3.1.16
   Acetyl-CoA + Lauroyl-CoA ⇌ CoA + 3-Oxotetradecanoyl-CoA  (cytosol_0)
   Genes: PSPTO_3164 or (PSPTO_3516 or PSPTO_2940 or PSPTO_0744)

9. (S)-3-Hydroxyhexadecanoyl-CoA hydro-lyase, EC 4.2.1.17, 4.2.1.74
   (S)-3-Hydroxyhexadecanoyl-CoA ⇌ H2O + (2E)-Hexadecenoyl-CoA  (cytosol_0)
   Genes: PSPTO_3517

10. (S)-Hydroxydecanoyl-CoA:NAD+ oxidoreductase, EC 1.1.1.211, 1.1.1.35
   NAD + (S)-Hydroxydecanoyl-CoA ⇌ NADH + H+ + 3-Oxodecanoyl-CoA  (cytosol_0)
   Genes: (PSPTO_3517 and unknown gene) or PSPTO_3517

11. Octanoyl-CoA:acetyl-CoA C-acyltransferase, EC 2.3.1.16
   Acetyl-CoA + Octanoyl-CoA ⇌ CoA + 3-Oxodecanoyl-CoA  (cytosol_0)
   Genes: PSPTO_3164 or (PSPTO_3516 or PSPTO_0744 or PSPTO_2940)

12. (S)-Hydroxyoctanoyl-CoA hydro-lyase, EC 4.2.1.17, 4.2.1.74
   (S)-Hydroxyoctanoyl-CoA ⇌ H2O + (2E)-Octenoyl-CoA  (cytosol_0)
   Genes: PSPTO_3517

13. Decanoyl-CoA:acetyl-CoA C-acyltransferase, EC 2.3.1.16
   Acetyl-CoA + Decanoyl-CoA ⇌ CoA + 3-Oxododecanoyl-CoA  (cytosol_0)
   Genes: PSPTO_3164 or (PSPTO_0744 or PSPTO_2940 or PSPTO_3516)

14. (S)-3-Hydroxydodecanoyl-CoA:NAD+ oxidoreductase, EC 1.1.1.211, 1.1.1.35
   NAD + (S)-3-Hydroxydodecanoyl-CoA ⇌ NADH + H+ + 3-Oxododecanoyl-CoA  (cytosol_0)
   Genes: (PSPTO_3517 and unknown gene) or PSPTO_3517

15. (3S)-3-Hydroxyacyl-CoA:NAD+ oxidoreductase, EC 1.1.1.-, 1.1.1.211, 1.1.1.35
   NAD + (S)-3-Hydroxyacyl-CoA ⇌ NADH + H+ + 3-Oxoacyl-CoA  (cytosol_0)
   Genes: PSPTO_3517

16. (S)-Hydroxyhexanoyl-CoA:NAD+ oxidoreductase, EC 1.1.1.211, 1.1.1.35
   NAD + (S)-Hydroxyhexanoyl-CoA ⇌ NADH + H+ + 3-Oxohexanoyl-CoA  (cytosol_0)
   Genes: (PSPTO_3517 and unknown gene) or PSPTO_3517

17. butanoyl CoA acetyl CoA C butanoyltransferase, EC 2.3.1.16, 2.3.1.9
   Acetyl-CoA + Butyryl-CoA ⇌ CoA + 3-Oxohexanoyl-CoA  (cytosol_0)
   Genes: PSPTO_3164 or (PSPTO_2940 or PSPTO_0744 or PSPTO_3516) or PSPTO_0957

18. (S)-3-Hydroxytetradecanoyl-CoA hydro-lyase, EC 4.2.1.17, 4.2.1.74
   (S)-3-Hydroxytetradecanoyl-CoA ⇌ H2O + (2E)-Tetradecenoyl-CoA  (cytosol_0)
   Genes: PSPTO_3517